A KEGG organism pathway
Organism: Microbacterium paludicola (Prokaryotes > Bacteria > Actinomycetota > Microbacterium) (part 1 of 2)
Projected from a reference pathway through KEGG orthologs, so not all of it need apply to this organism.

[Reaction sequence 1]
1) beta-D-Glucose 6-phosphate <=> D-Glucono-1,5-lactone 6-phosphate. beta-D-Glucose 6-phosphate + NADP+ <=> D-Glucono-1,5-lactone 6-phosphate + NADPH + H+ (R02736, EC 1.1.1.363, 1.1.1.49). Catalysed by glucose-6-phosphate 1-dehydrogenase: BO218_05005. Alternatively: beta-D-Glucose 6-phosphate + NAD+ <=> D-Glucono-1,5-lactone 6-phosphate + NADH + H+ (R10907, EC 1.1.1.363). Catalysed by glucose-6-phosphate 1-dehydrogenase: BO218_05005.
2) D-Glucono-1,5-lactone 6-phosphate <=> 6-Phospho-D-gluconate. D-Glucono-1,5-lactone 6-phosphate + H2O <=> 6-Phospho-D-gluconate (R02035, EC 3.1.1.31). Catalysed by 6-phosphogluconolactonase: BO218_05015; 6-phosphogluconolactonase: BO218_06230.
3) 6-Phospho-D-gluconate <=> D-Ribulose 5-phosphate. 6-Phospho-D-gluconate + NADP+ <=> D-Ribulose 5-phosphate + CO2 + NADPH + H+ (R01528, EC 1.1.1.44). Catalysed by 6-phosphogluconate dehydrogenase: BO218_01835. Alternatively: 6-Phospho-D-gluconate + NAD+ <=> D-Ribulose 5-phosphate + CO2 + NADH + H+ (R10221, EC 1.1.1.343). Catalysed by 6-phosphogluconate dehydrogenase: BO218_01835.
4) D-Ribulose 5-phosphate <=> D-Xylulose 5-phosphate (R01529, EC 5.1.3.1). Catalysed by ribulose-phosphate 3-epimerase: BO218_02535.
5) From the product of step 3: D-Ribulose 5-phosphate <=> D-Ribose 5-phosphate. D-Ribose 5-phosphate <=> D-Ribulose 5-phosphate (R01056, EC 5.3.1.6). Catalysed by ribose 5-phosphate isomerase B: BO218_03190, BO218_08365, BO218_09880.
6) D-Ribose 5-phosphate + D-Xylulose 5-phosphate <=> Sedoheptulose 7-phosphate + D-Glyceraldehyde 3-phosphate. Sedoheptulose 7-phosphate + D-Glyceraldehyde 3-phosphate <=> D-Ribose 5-phosphate + D-Xylulose 5-phosphate (R01641, EC 2.2.1.1). Catalysed by transketolase: BO218_00285, BO218_04990, BO218_12890, BO218_12895.
7) Sedoheptulose 7-phosphate + D-Glyceraldehyde 3-phosphate <=> D-Erythrose 4-phosphate + D-Fructose 6-phosphate (R08575, EC 2.2.1.2). Catalysed by transaldolase: BO218_04995.
8) D-Erythrose 4-phosphate + D-Xylulose 5-phosphate <=> D-Fructose 6-phosphate + D-Glyceraldehyde 3-phosphate. D-Fructose 6-phosphate + D-Glyceraldehyde 3-phosphate <=> D-Erythrose 4-phosphate + D-Xylulose 5-phosphate (R01067, EC 2.2.1.1). Catalysed by transketolase: BO218_00285, BO218_04990, BO218_12890, BO218_12895.
9) D-Fructose 6-phosphate <=> alpha-D-Glucose 6-phosphate. alpha-D-Glucose 6-phosphate <=> D-Fructose 6-phosphate (R13199, EC 5.3.1.9). Catalysed by glucose-6-phosphate isomerase: BO218_05000, BO218_07420; glucose-6-phosphate isomerase, archaeal: BO218_11575.
10) alpha-D-Glucose 6-phosphate <=> beta-D-Glucose 6-phosphate (R02739, EC 5.3.1.9). Catalysed by glucose-6-phosphate isomerase: BO218_05000, BO218_07420; glucose-6-phosphate isomerase, archaeal: BO218_11575.

[Reaction sequence 2 (genes listed for only part of it)]
1) Oxaloacetate + Propanoyl-CoA <=> 2-Methylcitrate. Reaction R00931. No gene is listed for this step.
2) 2-Methylcitrate <=> 2-Methyl-trans-aconitate. Reaction R11263. No gene is listed for this step.
3) 2-Methyl-trans-aconitate <=> (Z)-But-2-ene-1,2,3-tricarboxylate (R11264, EC 5.3.3.-). Catalysed by 2-methylaconitate isomerase: BO218_01275.
Alternative to steps 2-3: 2-Methylcitrate <=> (Z)-But-2-ene-1,2,3-tricarboxylate. 2-Methylcitrate <=> (Z)-But-2-ene-1,2,3-tricarboxylate + H2O (R04424, EC 4.2.1.79). Catalysed by 2-methylcitrate dehydratase: BO218_08615.
4) (Z)-But-2-ene-1,2,3-tricarboxylate <=> (2S,3R)-3-Hydroxybutane-1,2,3-tricarboxylate. (2S,3R)-3-Hydroxybutane-1,2,3-tricarboxylate <=> (Z)-But-2-ene-1,2,3-tricarboxylate + H2O (R04425, EC 4.2.1.99). Catalysed by aconitate hydratase A / 2-methylisocitrate dehydratase: acnA (BO218_04570).
5) (2S,3R)-3-Hydroxybutane-1,2,3-tricarboxylate <=> Succinate. (2S,3R)-3-Hydroxybutane-1,2,3-tricarboxylate <=> Pyruvate + Succinate (R00409, EC 4.1.3.30). Catalysed by isocitrate/methylisocitrate lyase: BO218_06820; methylisocitrate lyase: BO218_08610.
6) Succinate <=> Fumarate. Quinone + Succinate <=> Hydroquinone + Fumarate (R02164, EC 1.3.5.1). Catalysed by succinate dehydrogenase flavoprotein subunit: BO218_14760; succinate dehydrogenase iron-sulfur subunit: BO218_14755; succinate dehydrogenase cytochrome b subunit: BO218_14770; succinate dehydrogenase membrane anchor subunit: BO218_14765.
7) Fumarate <=> (S)-Malate. (S)-Malate <=> Fumarate + H2O (R01082, EC 4.2.1.2). Catalysed by fumarate hydratase, class II: aspA (BO218_02025).
8) (S)-Malate <=> Oxaloacetate. (S)-Malate + NAD+ <=> Oxaloacetate + NADH + H+ (R00342, EC 1.1.1.37). Catalysed by malate dehydrogenase: BO218_09540. Alternatively: (S)-Malate + Quinone <=> Oxaloacetate + Hydroquinone (R00361, EC 1.1.5.4). Catalysed by malate dehydrogenase (quinone): BO218_00060, BO218_16015.

[Reaction sequence 3]
1) Acetyl-CoA <=> Acetyl phosphate. Acetyl-CoA + Orthophosphate <=> CoA + Acetyl phosphate (R00230, EC 2.3.1.8). Catalysed by phosphate acetyltransferase: BO218_06190.
2) Acetyl phosphate <=> Acetate. ATP + Acetate <=> ADP + Acetyl phosphate (R00315, EC 2.7.2.1). Catalysed by acetate kinase: BO218_06185.

[Reaction sequence 4 (genes listed for only part of it)]
1) CO2 + D-Ribulose 1,5-bisphosphate <=> 3-Phospho-D-glycerate. Reaction R00024. No gene is listed for this step.
2) 3-Phospho-D-glycerate <=> 3-Phospho-D-glyceroyl phosphate. ATP + 3-Phospho-D-glycerate <=> ADP + 3-Phospho-D-glyceroyl phosphate (R01512, EC 2.7.2.3). Catalysed by phosphoglycerate kinase: BO218_05035.
3) 3-Phospho-D-glyceroyl phosphate <=> D-Glyceraldehyde 3-phosphate. D-Glyceraldehyde 3-phosphate + Orthophosphate + NAD+ <=> 3-Phospho-D-glyceroyl phosphate + NADH + H+ (R01061, EC 1.2.1.12). Catalysed by glyceraldehyde 3-phosphate dehydrogenase (phosphorylating): BO218_05040.
4) D-Glyceraldehyde 3-phosphate <=> Glycerone phosphate (R01015, EC 5.3.1.1). Catalysed by triosephosphate isomerase (TIM): BO218_05030, BO218_08370, BO218_09885.
5) D-Glyceraldehyde 3-phosphate + Glycerone phosphate <=> D-Fructose 1,6-bisphosphate. D-Fructose 1,6-bisphosphate <=> Glycerone phosphate + D-Glyceraldehyde 3-phosphate (R01068, EC 4.1.2.13). Catalysed by fructose-bisphosphate aldolase, class II: BO218_02060.
6) D-Fructose 1,6-bisphosphate <=> D-Fructose 6-phosphate. D-Fructose 1,6-bisphosphate + H2O <=> D-Fructose 6-phosphate + Orthophosphate (R00762, EC 3.1.3.11). Catalysed by fructose-1,6-bisphosphatase II: BO218_02065.
7) D-Fructose 6-phosphate + D-Glyceraldehyde 3-phosphate <=> D-Erythrose 4-phosphate + D-Xylulose 5-phosphate. Reaction R01067 (BO218_00285, BO218_04990, BO218_12890, BO218_12895), as in step 8 of reaction sequence 1.
8) D-Erythrose 4-phosphate + Glycerone phosphate <=> Sedoheptulose 1,7-bisphosphate. Sedoheptulose 1,7-bisphosphate <=> Glycerone phosphate + D-Erythrose 4-phosphate (R01829, EC 4.1.2.13). Catalysed by fructose-bisphosphate aldolase, class II: BO218_02060.
9) From the product of step 7: D-Erythrose 4-phosphate + D-Fructose 6-phosphate <=> Sedoheptulose 7-phosphate + D-Glyceraldehyde 3-phosphate. Reaction R08575 (BO218_04995), as in step 7 of reaction sequence 1.
10) From the product of step 8: Sedoheptulose 1,7-bisphosphate <=> Sedoheptulose 7-phosphate. Reaction R01845. No gene is listed for this step.
11) Sedoheptulose 7-phosphate + D-Glyceraldehyde 3-phosphate <=> D-Ribose 5-phosphate + D-Xylulose 5-phosphate. Reaction R01641 (BO218_00285, BO218_04990, BO218_12890, BO218_12895), as in step 6 of reaction sequence 1.
12) D-Ribose 5-phosphate <=> D-Ribulose 5-phosphate. Reaction R01056 (BO218_03190, BO218_08365, BO218_09880), as in step 5 of reaction sequence 1.
13) From the product of step 11: D-Xylulose 5-phosphate <=> D-Ribulose 5-phosphate. Reaction R01529 (BO218_02535), as in step 4 of reaction sequence 1.
14) D-Ribulose 5-phosphate <=> D-Ribulose 1,5-bisphosphate. Reaction R01523. No gene is listed for this step.

[Reaction sequence 5 (genes listed for only part of it)]
1) Acetyl-CoA <=> Pyruvate. Reaction R01196 or R10866. No gene is listed for this step.
2) Pyruvate <=> Phosphoenolpyruvate. Reaction R00199 or R00206. No gene is listed for this step.
3) Phosphoenolpyruvate <=> Oxaloacetate. Orthophosphate + Oxaloacetate <=> H2O + Phosphoenolpyruvate + CO2 (R00345, EC 4.1.1.31). Catalysed by phosphoenolpyruvate carboxylase: BO218_01900.
Alternative to steps 2-3: Pyruvate <=> Oxaloacetate. ATP + Pyruvate + HCO3- <=> ADP + Orthophosphate + Oxaloacetate (R00344, EC 6.4.1.1). Catalysed by pyruvate carboxylase: BO218_05385.
4) Oxaloacetate <=> (S)-Malate. Reaction R00342 (BO218_09540), as in step 8 of reaction sequence 2.
5) (S)-Malate <=> Fumarate. Reaction R01082 (aspA), as in step 7 of reaction sequence 2.
6) Fumarate <=> Succinate. Reaction R02164 (BO218_14760, BO218_14755, BO218_14770, BO218_14765), as in step 6 of reaction sequence 2.
7) Succinate <=> Succinyl-CoA. ATP + Succinate + CoA <=> ADP + Orthophosphate + Succinyl-CoA (R00405, EC 6.2.1.5). Catalysed by succinyl-CoA synthetase alpha subunit: BO218_14390; succinyl-CoA synthetase beta subunit: BO218_14385.
8) Succinyl-CoA <=> 2-Oxoglutarate. Reaction R01197. No gene is listed for this step.
9) 2-Oxoglutarate <=> Isocitrate. Isocitrate + NADP+ <=> 2-Oxoglutarate + CO2 + NADPH + H+ (R00267, EC 1.1.1.42). Catalysed by isocitrate dehydrogenase: BO218_14510.
10) Isocitrate <=> cis-Aconitate. Isocitrate <=> cis-Aconitate + H2O (R01900, EC 4.2.1.3). Catalysed by aconitate hydratase: acnA.
11) cis-Aconitate <=> Citrate. Citrate <=> cis-Aconitate + H2O (R01325, EC 4.2.1.3). Catalysed by aconitate hydratase: acnA.
12) Citrate <=> (3S)-Citryl-CoA. Reaction R01322. No gene is listed for this step.
13) (3S)-Citryl-CoA <=> Oxaloacetate + Acetyl-CoA. Reaction R00354. No gene is listed for this step.

[Reaction sequence 6 (genes listed for only part of it)]
1) D-Gluconic acid <=> 2-Dehydro-3-deoxy-D-gluconate. Reaction R01538. No gene is listed for this step.
2) 2-Dehydro-3-deoxy-D-gluconate <=> 2-Dehydro-3-deoxy-6-phospho-D-gluconate. ATP + 2-Dehydro-3-deoxy-D-gluconate <=> ADP + 2-Dehydro-3-deoxy-6-phospho-D-gluconate (R01541, EC 2.7.1.45). Catalysed by 2-dehydro-3-deoxygluconokinase: BO218_07925, BO218_09570, BO218_14665.
3) 2-Dehydro-3-deoxy-6-phospho-D-gluconate <=> D-Glyceraldehyde 3-phosphate + Pyruvate (R05605, EC 4.1.2.14). Catalysed by 2-dehydro-3-deoxyphosphogluconate aldolase / (4S)-4-hydroxy-2-oxoglutarate aldolase: BO218_01840, BO218_07920, BO218_09565, BO218_11550, BO218_14660.
4) D-Glyceraldehyde 3-phosphate <=> 3-Phospho-D-glyceroyl phosphate. Reaction R01061 (BO218_05040), as in step 3 of reaction sequence 4.
5) 3-Phospho-D-glyceroyl phosphate <=> 3-Phospho-D-glycerate. Reaction R01512 (BO218_05035), as in step 2 of reaction sequence 4.

[Reaction sequence 7 (genes listed for only part of it)]
1) 3,4-Dihydroxyphenylacetate <=> 2-Hydroxy-5-carboxymethylmuconate semialdehyde. Reaction R03303. No gene is listed for this step.
2) 2-Hydroxy-5-carboxymethylmuconate semialdehyde <=> 5-Carboxymethyl-2-hydroxymuconate. 2-Hydroxy-5-carboxymethylmuconate semialdehyde + NAD+ + H2O <=> 5-Carboxymethyl-2-hydroxymuconate + NADH + H+ (R04418, EC 1.2.1.60). Catalysed by 5-carboxymethyl-2-hydroxymuconic-semialdehyde dehydrogenase: BO218_07725.
3) 5-Carboxymethyl-2-hydroxymuconate <=> 5-Carboxy-2-oxohept-3-enedioate. Reaction R04379. No gene is listed for this step.
4) 5-Carboxy-2-oxohept-3-enedioate <=> 2-Hydroxyhepta-2,4-dienedioate. 5-Carboxy-2-oxohept-3-enedioate <=> 2-Hydroxyhepta-2,4-dienedioate + CO2 (R04380, EC 4.1.1.68). Catalysed by 5-oxopent-3-ene-1,2,5-tricarboxylate decarboxylase / 2-hydroxyhepta-2,4-diene-1,7-dioate isomerase: BO218_07715.
5) 2-Hydroxyhepta-2,4-dienedioate <=> 2-Oxohept-3-enedioate. 2-Oxohept-3-enedioate <=> 2-Hydroxyhepta-2,4-dienedioate (R04134, EC 5.3.3.-). Catalysed by 5-oxopent-3-ene-1,2,5-tricarboxylate decarboxylase / 2-hydroxyhepta-2,4-diene-1,7-dioate isomerase: BO218_07715.

[Further reactions]
Acetyl-CoA <=> Malonyl-CoA. ATP + Acetyl-CoA + HCO3- <=> ADP + Orthophosphate + Malonyl-CoA (R00742, EC 6.4.1.2). Catalysed by acetyl-CoA/propionyl-CoA/long-chain acyl-CoA carboxylase, biotin carboxylase, biotin carboxyl carrier protein: BO218_14890.
3-Hydroxypropionyl-CoA <=> Propenoyl-CoA. 3-Hydroxypropionyl-CoA <=> Propenoyl-CoA + H2O (R03045, EC 4.2.1.17). Catalysed by enoyl-CoA hydratase: BO218_08595.
Propanoyl-CoA <=> (S)-Methylmalonyl-CoA. ATP + Propanoyl-CoA + HCO3- <=> ADP + Orthophosphate + (S)-Methylmalonyl-CoA (R01859, EC 6.4.1.3). Catalysed by acetyl-CoA/propionyl-CoA/long-chain acyl-CoA carboxylase, biotin carboxylase, biotin carboxyl carrier protein: BO218_14890; propionyl-CoA/long-chain acyl-CoA carboxylase carboxyl transferase subunit: BO218_14925.
Crotonoyl-CoA <=> (S)-3-Hydroxybutanoyl-CoA. (S)-3-Hydroxybutanoyl-CoA <=> Crotonoyl-CoA + H2O (R03026, EC 4.2.1.17). Catalysed by enoyl-CoA hydratase: BO218_08595.
Acetoacetyl-CoA <=> Acetyl-CoA. 2 Acetyl-CoA <=> CoA + Acetoacetyl-CoA (R00238, EC 2.3.1.16, 2.3.1.9). Catalysed by acetyl-CoA C-acetyltransferase: BO218_03960; acetyl-CoA acyltransferase: BO218_04540.
Catechol <=> 2-Hydroxymuconate semialdehyde. Catechol + Oxygen <=> 2-Hydroxymuconate semialdehyde (R00816, EC 1.13.11.2). Catalysed by catechol 2,3-dioxygenase: BO218_10035.
Acetaldehyde <=> Acetyl-CoA. Acetaldehyde + CoA + NAD+ <=> Acetyl-CoA + NADH + H+ (R00228, EC 1.2.1.10). Catalysed by acetaldehyde dehydrogenase / alcohol dehydrogenase: BO218_05460.
4-Methylcatechol <=> 2-Hydroxy-5-methyl-cis,cis-muconic semialdehyde. 4-Methylcatechol + Oxygen <=> 2-Hydroxy-5-methyl-cis,cis-muconic semialdehyde (R05295, EC 1.13.11.2). Catalysed by catechol 2,3-dioxygenase: BO218_10035.
Oxaloacetate + Acetyl-CoA <=> Citrate. Citrate + CoA <=> Acetyl-CoA + H2O + Oxaloacetate (R00351, EC 2.3.3.1). Catalysed by citrate synthase: BO218_02290.
Isocitrate <=> Oxalosuccinate. Isocitrate + NADP+ <=> Oxalosuccinate + NADPH + H+ (R01899, EC 1.1.1.42). Catalysed by isocitrate dehydrogenase: BO218_14510.
Oxalosuccinate <=> 2-Oxoglutarate. Oxalosuccinate <=> 2-Oxoglutarate + CO2 (R00268, EC 1.1.1.42). Catalysed by isocitrate dehydrogenase: BO218_14510.
2-Oxoglutarate <=> L-Glutamate. L-Glutamate + NADP+ + H2O <=> 2-Oxoglutarate + Ammonia + NADPH + H+ (R00248, EC 1.4.1.13, 1.4.1.4). Catalysed by glutamate dehydrogenase (NADP+): BO218_01895; glutamate synthase (NADPH) large chain: BO218_02590; glutamate synthase (NADPH) small chain: gltD (BO218_02595).
5-Aminopentanoate <=> 5-Oxopentanoate. 5-Aminopentanoate + 2-Oxoglutarate <=> 5-Oxopentanoate + L-Glutamate (R02274, EC 2.6.1.48). Catalysed by 4-aminobutyrate aminotransferase / (S)-3-amino-2-methylpropionate transaminase / 5-aminovalerate transaminase: BO218_06805.
5-Oxopentanoate <=> Glutarate. 5-Oxopentanoate + NAD+ + H2O <=> Glutarate + NADH + H+ (R02401, EC 1.2.1.20). Catalysed by succinate-semialdehyde dehydrogenase / glutarate-semialdehyde dehydrogenase: BO218_06775, BO218_06780.
Glutaryl-CoA <=> Crotonoyl-CoA. Glutaryl-CoA + Electron-transferring flavoprotein <=> Crotonoyl-CoA + Reduced electron-transferring flavoprotein + CO2 (R02488, EC 1.3.8.6). Catalysed by glutaryl-CoA dehydrogenase: BO218_14345.
Glycine <=> L-Serine. 5,10-Methylenetetrahydrofolate + Glycine + H2O <=> Tetrahydrofolate + L-Serine (R00945, EC 2.1.2.1). Catalysed by glycine hydroxymethyltransferase: BO218_14575.
D-Glycerate <=> 2-Phospho-D-glycerate. D-Glycerate + ATP <=> 2-Phospho-D-glycerate + ADP (R08572, EC 2.7.1.165). Catalysed by glycerate 2-kinase: BO218_07990.
2-Phospho-D-glycerate <=> Phosphoenolpyruvate. 2-Phospho-D-glycerate <=> Phosphoenolpyruvate + H2O (R00658, EC 4.2.1.11). Catalysed by enolase 1/2/3: BO218_01930.
trans-Cinnamate <=> cis-3-(3-Carboxyethenyl)-3,5-cyclohexadiene-1,2-diol. trans-Cinnamate + Oxygen + NADH + H+ <=> cis-3-(3-Carboxyethenyl)-3,5-cyclohexadiene-1,2-diol + NAD+ (R06783, EC 1.14.12.19). Catalysed by 3-phenylpropionate/trans-cinnamate dioxygenase ferredoxin component: BO218_04960.
4-Methylbenzyl alcohol <=> p-Tolualdehyde. 4-Methylbenzyl alcohol + NAD+ <=> p-Tolualdehyde + NADH + H+ (R05282, EC 1.1.1.90). Catalysed by aryl-alcohol dehydrogenase: BO218_15825.
2-Methylbenzyl alcohol <=> 2-Methylbenzaldehyde. 2-Methylbenzyl alcohol + NAD+ <=> 2-Methylbenzaldehyde + NADH + H+ (R05348, EC 1.1.1.90). Catalysed by aryl-alcohol dehydrogenase: BO218_15825.
3-Methylbenzyl alcohol <=> 3-Methylbenzaldehyde. 3-Methylbenzyl alcohol + NAD+ <=> 3-Methylbenzaldehyde + NADH + H+ (R05347, EC 1.1.1.90). Catalysed by aryl-alcohol dehydrogenase: BO218_15825.
2-(1,2-Epoxy-1,2-dihydrophenyl)acetyl-CoA <=> 2-Oxepin-2(3H)-ylideneacetyl-CoA (R09837, EC 5.3.3.18). Catalysed by 2-(1,2-epoxy-1,2-dihydrophenyl)acetyl-CoA isomerase: BO218_08760.
3-Oxo-5,6-dehydrosuberyl-CoA <=> 5-Carboxy-2-pentenoyl-CoA. 3-Oxo-5,6-dehydrosuberyl-CoA + CoA <=> 5-Carboxy-2-pentenoyl-CoA + Acetyl-CoA (R09839, EC 2.3.1.223). Catalysed by 2-(1,2-epoxy-1,2-dihydrophenyl)acetyl-CoA isomerase: BO218_08760.
5-Carboxy-2-pentenoyl-CoA <=> (3S)-3-Hydroxyadipyl-CoA. 5-Carboxy-2-pentenoyl-CoA + H2O <=> (3S)-3-Hydroxyadipyl-CoA (R06942, EC 4.2.1.17). Catalysed by enoyl-CoA hydratase: BO218_08595.
(3S)-3-Hydroxyadipyl-CoA <=> 3-Oxoadipyl-CoA. (3S)-3-Hydroxyadipyl-CoA + NAD+ <=> 3-Oxoadipyl-CoA + NADH + H+ (R06941, EC 1.1.1.157). Catalysed by 3-hydroxybutyryl-CoA dehydrogenase: BO218_09900.
3-Oxoadipyl-CoA <=> Succinyl-CoA. Succinyl-CoA + Acetyl-CoA <=> CoA + 3-Oxoadipyl-CoA (R00829, EC 2.3.1.16). Catalysed by acetyl-CoA acyltransferase: BO218_04540.
Acetate <=> Acetyl-CoA. ATP + Acetate + CoA <=> AMP + Diphosphate + Acetyl-CoA (R00235, EC 6.2.1.1). Catalysed by acetyl-CoA synthetase: BO218_00115, BO218_06260, BO218_16070.
10-Formyltetrahydrofolate <=> 5,10-Methenyltetrahydrofolate. 5,10-Methenyltetrahydrofolate + H2O <=> 10-Formyltetrahydrofolate + H+ (R01655, EC 3.5.4.9). Catalysed by methylenetetrahydrofolate dehydrogenase (NADP+) / methenyltetrahydrofolate cyclohydrolase: BO218_14580.
5,10-Methenyltetrahydrofolate <=> 5,10-Methylenetetrahydrofolate. 5,10-Methylenetetrahydrofolate + NADP+ <=> 5,10-Methenyltetrahydrofolate + NADPH (R01220, EC 1.5.1.5). Catalysed by methylenetetrahydrofolate dehydrogenase (NADP+) / methenyltetrahydrofolate cyclohydrolase: BO218_14580.
Maleamate <=> Maleic acid. Maleic acid + Ammonia <=> Maleamate + H2O (R03540, EC 3.5.1.107). Catalysed by maleamate amidohydrolase: BO218_11365.
(2R)-O-Phospho-3-sulfolactate <=> (2R)-3-Sulfolactate. (2R)-O-Phospho-3-sulfolactate + H2O <=> (2R)-3-Sulfolactate + Orthophosphate (R05789, EC 3.1.3.71). Catalysed by 2-phosphosulfolactate phosphatase: BO218_12940.
(2R)-3-Sulfolactate <=> 3-Sulfopyruvate. (2R)-3-Sulfolactate + NAD+ <=> 3-Sulfopyruvate + NADH + H+ (R07136, EC 1.1.1.37). Catalysed by malate dehydrogenase: BO218_09540.
L-Aspartate <=> 4-Phospho-L-aspartate. ATP + L-Aspartate <=> ADP + 4-Phospho-L-aspartate (R00480, EC 2.7.2.4). Catalysed by aspartate kinase: BO218_00035, BO218_15990.
4-Phospho-L-aspartate <=> L-Aspartate 4-semialdehyde. L-Aspartate 4-semialdehyde + Orthophosphate + NADP+ <=> 4-Phospho-L-aspartate + NADPH + H+ (R02291, EC 1.2.1.11). Catalysed by aspartate-semialdehyde dehydrogenase: BO218_00055, BO218_16010.
2-Hydroxycyclohexane-1-carbonyl-CoA <=> 2-Oxocyclohexane-1-carbonyl-CoA. 2-Hydroxycyclohexane-1-carbonyl-CoA + NAD+ <=> 2-Oxocyclohexane-1-carbonyl-CoA + NADH + H+ (R05582, EC 1.1.1.-). Catalysed by 2-hydroxycyclohexanecarboxyl-CoA dehydrogenase: BO218_09905.
Ascorbate <=> L-Ascorbate 6-phosphate. Protein N(pi)-phospho-L-histidine + Ascorbate <=> Protein histidine + L-Ascorbate 6-phosphate (R07671, EC 2.7.1.194). Catalysed by ascorbate PTS system EIIB component: BO218_00300; ascorbate PTS system EIIC component: BO218_00305.
L-Ribulose 5-phosphate <=> D-Xylulose 5-phosphate (R05850, EC 5.1.3.4). Catalysed by L-ribulose-5-phosphate 4-epimerase: BO218_01530, BO218_13335.
D-Fructose 6-phosphate <=> D-Fructose 1,6-bisphosphate. ATP + D-Fructose 6-phosphate <=> ADP + D-Fructose 1,6-bisphosphate (R00756, EC 2.7.1.11). Catalysed by ATP-dependent phosphofructokinase / diphosphate-dependent phosphofructokinase: BO218_15980.
Benzyl alcohol <=> Benzaldehyde. Benzyl alcohol + NAD+ <=> Benzaldehyde + NADH + H+ (R01763, EC 1.1.1.90). Catalysed by aryl-alcohol dehydrogenase: BO218_15825.
Nitrite <=> Ammonia. Ammonia + 3 NAD+ + 2 H2O <=> Nitrite + 3 NADH + 3 H+ (R00787, EC 1.7.1.15). Catalysed by nitrite reductase (NADH) large subunit: BO218_09275; nitrite reductase (NADH) small subunit: BO218_09280.
Thiosulfate <=> Tetrathionate. 2 Thiosulfate + Decylubiquinone <=> Tetrathionate + Decylubiquinol (R07177, EC 1.8.5.2). Catalysed by thiosulfate dehydrogenase (quinone) large subunit: BO218_07635.
Acetaldehyde <=> Acetate. Acetaldehyde + NAD+ + H2O <=> Acetate + NADH + H+ (R00710, EC 1.2.1.3). Catalysed by aldehyde dehydrogenase (NAD+): BO218_05555.
Acetaldehyde <=> Acetate. Acetaldehyde + NADP+ + H2O <=> Acetate + NADPH + H+ (R00711, EC 1.2.1.-). Catalysed by aldehyde dehydrogenase: BO218_11155.
Glycolate <=> Glyoxylate. Glycolate + Oxygen <=> Glyoxylate + Hydrogen peroxide (R00475, EC 1.1.3.15). Catalysed by glycolate dehydrogenase FAD-linked subunit: BO218_14555.
Glycolate <=> Glyoxylate. Glycolate + Acceptor <=> Glyoxylate + Reduced acceptor (R00476, EC 1.1.99.14). Catalysed by glycolate dehydrogenase FAD-linked subunit: BO218_14555.
(S)-Malate <=> Glyoxylate. (S)-Malate + CoA <=> Acetyl-CoA + H2O + Glyoxylate (R00472, EC 2.3.3.9). Catalysed by malate synthase: BO218_06825.
Pyruvate <=> Phosphoenolpyruvate. ATP + Pyruvate <=> ADP + Phosphoenolpyruvate (R00200, EC 2.7.1.40). Catalysed by pyruvate kinase: BO218_02600.
Pyruvate <=> Acetyl-CoA. Pyruvate + CoA + NAD+ <=> Acetyl-CoA + CO2 + NADH + H+ (R00209, EC 1.2.1.104). Catalysed by pyruvate dehydrogenase E1 component: BO218_04750; dihydrolipoyl dehydrogenase: BO218_04655, BO218_05415; pyruvate dehydrogenase E2 component (dihydrolipoyllysine-residue acetyltransferase): BO218_04660.
Pyruvate <=> Acetyl-CoA. Acetyl-CoA + Formate <=> CoA + Pyruvate (R00212, EC 2.3.1.54). Catalysed by formate C-acetyltransferase: BO218_15765.
Pyruvate + Succinate semialdehyde <=> 2,4-Dihydroxyhept-2-enedioate. Succinate semialdehyde + Pyruvate <=> 2,4-Dihydroxyhept-2-enedioate (R01647, EC 4.1.2.52). Catalysed by 4-hydroxy-2-oxoheptanedioate aldolase: BO218_07740.
Succinate semialdehyde <=> Succinate. Succinate semialdehyde + NAD+ + H2O <=> Succinate + NADH + H+ (R00713, EC 1.2.1.16). Catalysed by succinate-semialdehyde dehydrogenase / glutarate-semialdehyde dehydrogenase: BO218_06775, BO218_06780.
Succinate semialdehyde <=> Succinate. Succinate semialdehyde + NADP+ + H2O <=> Succinate + NADPH + H+ (R00714, EC 1.2.1.16, 1.2.1.79). Catalysed by succinate-semialdehyde dehydrogenase / glutarate-semialdehyde dehydrogenase: BO218_06775, BO218_06780.
(S)-3-Hydroxybutanoyl-CoA <=> Acetoacetyl-CoA. (S)-3-Hydroxybutanoyl-CoA + NADP+ <=> Acetoacetyl-CoA + NADPH + H+ (R01976, EC 1.1.1.157). Catalysed by 3-hydroxybutyryl-CoA dehydrogenase: BO218_09900.
Oxaloacetate <=> Phosphoenolpyruvate. GTP + Oxaloacetate <=> GDP + Phosphoenolpyruvate + CO2 (R00431, EC 4.1.1.32). Catalysed by phosphoenolpyruvate carboxykinase (GTP): BO218_14610.
Oxaloacetate <=> Phosphoenolpyruvate. ITP + Oxaloacetate <=> IDP + Phosphoenolpyruvate + CO2 (R00726, EC 4.1.1.32). Catalysed by phosphoenolpyruvate carboxykinase (GTP): BO218_14610.
Adipate semialdehyde <=> Adipate. Adipate semialdehyde + NADP+ + H2O <=> Adipate + NADPH + H+ (R05099, EC 1.2.1.4). Catalysed by NADP-dependent aldehyde dehydrogenase: BO218_08130, BO218_12285.
L-Glutamate <=> L-Glutamine. 2 L-Glutamate + NADP+ <=> L-Glutamine + 2-Oxoglutarate + NADPH + H+ (R00114, EC 1.4.1.13). Catalysed by glutamate synthase (NADPH) large chain: BO218_02590; glutamate synthase (NADPH) small chain: gltD.

Name of this pathway: Microbial metabolism in diverse environments - Microbacterium paludicola
KEGG pathway mpal01120
Class: Pathway map
